Metabolic pathways - Paenibacillus dendritiformis (part 5 of 8)
KEGG pathway pdy01100
Organism: Paenibacillus dendritiformis (Prokaryotes > Bacteria > Bacilli > Paenibacillus)
Projected from a reference pathway through KEGG orthologs, so not all of it need apply to this organism.
Only part of this genome's gene assignments is listed here.

Adenine ribonucleotide degradation, AMP => Urate (module M00958, partly present):
(4) Adenosine <=> Inosine. Adenosine + H2O <=> Inosine + Ammonia (R01560, EC 3.5.4.4). Catalysed by purine-nucleoside/S-methyl-5'-thioadenosine phosphorylase / adenosine deaminase: pgeF.
(5) Inosine <=> Hypoxanthine. Inosine + Orthophosphate <=> Hypoxanthine + alpha-D-Ribose 1-phosphate (R01863, EC 2.4.2.1). Catalysed by purine-nucleoside phosphorylase: QJQ58_03860; purine-nucleoside phosphorylase: deoD (QJQ58_00560), deoD (QJQ58_17895), deoD (QJQ58_28480); purine-nucleoside/S-methyl-5'-thioadenosine phosphorylase / adenosine deaminase: pgeF.
(6) Hypoxanthine <=> Xanthine. Reaction R01768 or R01769.
(7) Xanthine <=> Urate. Reaction R02103 or R02107.

CDP-Abe biosynthesis, Glc-1P => CDP-Abe (module M01030, partly present):
(1) D-Glucose 1-phosphate <=> CDP-glucose. CTP + D-Glucose 1-phosphate <=> Diphosphate + CDP-glucose (R00956, EC 2.7.7.33). Catalysed by glucose-1-phosphate cytidylyltransferase: rfbF (QJQ58_25335), rfbF (QJQ58_30025).
(2) CDP-glucose <=> CDP-4-dehydro-6-deoxy-D-glucose. CDP-glucose <=> CDP-4-dehydro-6-deoxy-D-glucose + H2O (R02426, EC 4.2.1.45). Catalysed by CDP-glucose 4,6-dehydratase: rfbG (QJQ58_25340), rfbG (QJQ58_30030).
(3) CDP-4-dehydro-6-deoxy-D-glucose <=> CDP-4-dehydro-3,6-dideoxy-D-glucose. CDP-4-dehydro-3,6-dideoxy-D-glucose + NAD+ + H2O <=> CDP-4-dehydro-6-deoxy-D-glucose + NADH + H+ (R03391, EC 1.17.1.1). Catalysed by CDP-4-dehydro-6-deoxyglucose reductase, E1: rfbH (QJQ58_25330). Alternatively: CDP-4-dehydro-3,6-dideoxy-D-glucose + NADP+ + H2O <=> CDP-4-dehydro-6-deoxy-D-glucose + NADPH + H+ (R03392, EC 1.17.1.1). Catalysed by CDP-4-dehydro-6-deoxyglucose reductase, E1: rfbH.
(4) CDP-4-dehydro-3,6-dideoxy-D-glucose <=> CDP-abequose. Reaction R08711.

Phenylalanine biosynthesis, chorismate => phenylpyruvate => phenylalanine (module M00024, partly present):
(1) Chorismate <=> Prephenate (R01715, EC 5.4.99.5). Catalysed by chorismate mutase: aroH (QJQ58_04215); chorismate mutase: QJQ58_14670; 3-deoxy-7-phosphoheptulonate synthase / chorismate mutase: QJQ58_05635.
(2) Prephenate <=> Phenylpyruvate. Prephenate <=> Phenylpyruvate + H2O + CO2 (R01373, EC 4.2.1.51). Catalysed by prephenate dehydratase: pheA (QJQ58_14650).
(3) Phenylpyruvate <=> L-Phenylalanine. L-Phenylalanine + 2-Oxoglutarate <=> Phenylpyruvate + L-Glutamate (R00694, EC 2.6.1.9). Catalysed by histidinol-phosphate aminotransferase: hisC.

Tyrosine biosynthesis, chorismate => HPP => tyrosine (module M00025, partly present):
(1) Chorismate <=> Prephenate. Reaction R01715 (aroH, QJQ58_14670, QJQ58_05635), as in step 1 of module M00024.
(2) Prephenate <=> 3-(4-Hydroxyphenyl)pyruvate. Prephenate + NAD+ <=> 3-(4-Hydroxyphenyl)pyruvate + CO2 + NADH + H+ (R01728, EC 1.3.1.12). Catalysed by prephenate dehydrogenase: QJQ58_04255.
(3) 3-(4-Hydroxyphenyl)pyruvate <=> L-Tyrosine. L-Tyrosine + 2-Oxoglutarate <=> 3-(4-Hydroxyphenyl)pyruvate + L-Glutamate (R00734, EC 2.6.1.9). Catalysed by histidinol-phosphate aminotransferase: hisC.

Coenzyme M biosynthesis (module M00358, partly present):
(1) Phosphoenolpyruvate <=> (2R)-O-Phospho-3-sulfolactate. (2R)-O-Phospho-3-sulfolactate <=> Sulfite + Phosphoenolpyruvate (R07476, EC 4.4.1.19). Catalysed by phosphosulfolactate synthase: QJQ58_03565.
(2) (2R)-O-Phospho-3-sulfolactate <=> (2R)-3-Sulfolactate. (2R)-O-Phospho-3-sulfolactate + H2O <=> (2R)-3-Sulfolactate + Orthophosphate (R05789, EC 3.1.3.71). Catalysed by 2-phosphosulfolactate phosphatase: QJQ58_03560.
(3) (2R)-3-Sulfolactate <=> 3-Sulfopyruvate. (2R)-3-Sulfolactate + NAD+ <=> 3-Sulfopyruvate + NADH + H+ (R07136, EC 1.1.1.37). Catalysed by malate dehydrogenase: mdh.
(4) 3-Sulfopyruvate <=> Sulfoacetaldehyde. Reaction R05774.
(5) Sulfoacetaldehyde <=> Coenzyme M. Reaction R09153.

Assimilatory sulfate reduction, sulfate => H2S (module M00176, partly present):
(1) Sulfate <=> Adenylyl sulfate. ATP + Sulfate <=> Diphosphate + Adenylyl sulfate (R00529, EC 2.7.7.4). Catalysed by sulfate adenylyltransferase: sat (QJQ58_25800).
(2) Adenylyl sulfate <=> 3'-Phosphoadenylyl sulfate. ATP + Adenylyl sulfate <=> ADP + 3'-Phosphoadenylyl sulfate (R00509, EC 2.7.1.25). Catalysed by adenylylsulfate kinase: cysC (QJQ58_27535).
(3) 3'-Phosphoadenylyl sulfate <=> Sulfite. Thioredoxin + 3'-Phosphoadenylyl sulfate <=> Thioredoxin disulfide + Sulfite + Adenosine 3',5'-bisphosphate (R02021, EC 1.8.4.8). Catalysed by phosphoadenosine phosphosulfate reductase: QJQ58_25795.
(4) Sulfite <=> Hydrogen sulfide. Reaction R00858 or R00859.

Isoleucine biosynthesis, pyruvate => 2-oxobutanoate (module M00535, partly present):
(1) Pyruvate <=> (R)-2-Methylmalate. Reaction R07399.
(2) (R)-2-Methylmalate <=> 2-Methylmaleate. (R)-2-Methylmalate <=> 2-Methylmaleate + H2O (R03896, EC 4.2.1.35). Catalysed by 3-isopropylmalate/(R)-2-methylmalate dehydratase large subunit: leuC; 3-isopropylmalate/(R)-2-methylmalate dehydratase small subunit: leuD.
(3) 2-Methylmaleate <=> D-erythro-3-Methylmalate. 2-Methylmaleate + H2O <=> D-erythro-3-Methylmalate (R03898, EC 4.2.1.35). Catalysed by 3-isopropylmalate/(R)-2-methylmalate dehydratase large subunit: leuC; 3-isopropylmalate/(R)-2-methylmalate dehydratase small subunit: leuD.
(4) D-erythro-3-Methylmalate <=> 2-Oxobutanoate. 2-Oxobutanoate + CO2 + NADH + H+ <=> D-erythro-3-Methylmalate + NAD+ (R00994, EC 1.1.1.85). Catalysed by 3-isopropylmalate dehydrogenase: leuB.

Assimilatory nitrate reduction, nitrate => ammonia (module M00531, partly present):
(1) Nitrate <=> Nitrite. Reaction R00791 or R00794 or R00796 or R00798.
(2) Nitrite <=> Ammonia. Ammonia + 2 H2O + 6 Oxidized ferredoxin <=> Nitrite + 6 Reduced ferredoxin + 6 H+ (R00790, EC 1.7.7.1). Catalysed by ferredoxin-nitrite reductase: QJQ58_25235. Alternatively: Ammonia + 3 NAD+ + 2 H2O <=> Nitrite + 3 NADH + 3 H+ (R00787, EC 1.7.1.4). Catalysed by nitrite reductase [NAD(P)H] small subunit: nirD (QJQ58_03180); nitrite reductase [NAD(P)H] large subunit: nirB (QJQ58_03175), QJQ58_19645. Alternatively: Ammonia + 3 NADP+ + 2 H2O <=> Nitrite + 3 NADPH + 3 H+ (R00789, EC 1.7.1.4). Catalysed by nitrite reductase [NAD(P)H] small subunit: nirD; nitrite reductase [NAD(P)H] large subunit: nirB, QJQ58_19645.

Guanine ribonucleotide degradation, GMP => Urate (module M00959, partly present):
(1) GMP <=> Guanosine. GMP + H2O <=> Guanosine + Orthophosphate (R01227, EC 3.1.3.5). Catalysed by 5'-nucleotidase: QJQ58_05490; 5'-nucleotidase / UDP-sugar diphosphatase: QJQ58_20670, QJQ58_28470.
(2) Guanosine <=> Guanine. Guanosine + Orthophosphate <=> Guanine + alpha-D-Ribose 1-phosphate (R02147, EC 2.4.2.1). Catalysed by purine-nucleoside phosphorylase: QJQ58_03860; purine-nucleoside phosphorylase: deoD; purine-nucleoside/S-methyl-5'-thioadenosine phosphorylase / adenosine deaminase: pgeF.
(3) Guanine <=> Xanthine. Guanine + H2O <=> Xanthine + Ammonia (R01676, EC 3.5.4.3). Catalysed by guanine deaminase: QJQ58_22035.
(4) Xanthine <=> Urate. Reaction R02103 or R02107.

Acylglycerol degradation (module M00098, partly present):
(1) Triacylglycerol <=> 1,2-Diacyl-sn-glycerol. Triacylglycerol + H2O <=> 1,2-Diacyl-sn-glycerol + Fatty acid (R02250, EC 3.1.1.3). Catalysed by triacylglycerol lipase: QJQ58_28870.
(2) 1,2-Diacyl-sn-glycerol <=> 1-Acylglycerol. 1,2-Diacyl-sn-glycerol + H2O <=> 1-Acylglycerol + Fatty acid (R02687, EC 3.1.1.3). Catalysed by triacylglycerol lipase: QJQ58_28870.
(3) 1-Acylglycerol <=> Glycerol. Reaction R01351.

Further reactions:
  3-Hydroxypropionyl-CoA <=> Propenoyl-CoA. 3-Hydroxypropionyl-CoA <=> Propenoyl-CoA + H2O (R03045, EC 4.2.1.17). Catalysed by enoyl-CoA hydratase: QJQ58_17485.
  Malonyl-CoA <=> 3,5,7,9,11,13,15-Heptaoxo-hexadecanoyl-[acp]. 8 Malonyl-CoA + Acyl-carrier protein <=> 3,5,7,9,11,13,15-Heptaoxo-hexadecanoyl-[acp] + 8 CO2 + 8 CoA (R09258, EC 2.3.1.-). Catalysed by minimal PKS ketosynthase (KS/KS alpha): QJQ58_17940.
  3,5,7,9,11,13,15-Heptaoxo-hexadecanoyl-[acp] <=> 7,9,12-Octaketide intermediate 1 (R09259). Catalysed by minimal PKS ketosynthase (KS/KS alpha): QJQ58_17940.
  Malonamoyl-[acyl-carrier protein] + Malonyl-CoA <=> 18-Carbamoyl-3,5,7,9,11,13,15,17-octaoxooctadecanoyl-[acp]. Malonamoyl-[acyl-carrier protein] + 8 Malonyl-CoA <=> 18-Carbamoyl-3,5,7,9,11,13,15,17-octaoxooctadecanoyl-[acp] + 8 CO2 + 8 CoA (R11516, EC 2.3.1.260). Catalysed by minimal PKS ketosynthase (KS/KS alpha): QJQ58_17940.
  Malonyl-CoA <=> 3,5,7,9,11,13,15,17,19-Nonaoxo-eicosanoyl-[acp]. 10 Malonyl-CoA + Acyl-carrier protein <=> 3,5,7,9,11,13,15,17,19-Nonaoxo-eicosanoyl-[acp] + 10 CO2 + 10 CoA (R06643, EC 2.3.1.235, 2.3.1.-). Catalysed by minimal PKS ketosynthase (KS/KS alpha): QJQ58_17940.
  Catechol <=> 2-Hydroxymuconate semialdehyde. Catechol + Oxygen <=> 2-Hydroxymuconate semialdehyde (R00816, EC 1.13.11.2). Catalysed by catechol 2,3-dioxygenase: QJQ58_23350.
  4-Hydroxy-2-oxopentanoate <=> Pyruvate + Acetaldehyde. Acetaldehyde + Pyruvate <=> 4-Hydroxy-2-oxopentanoate (R00750, EC 4.1.3.39). Catalysed by 4-hydroxy 2-oxovalerate aldolase: dmpG (QJQ58_25355), QJQ58_29575.
  Acetaldehyde <=> Acetyl-CoA. Acetaldehyde + CoA + NAD+ <=> Acetyl-CoA + NADH + H+ (R00228, EC 1.2.1.10). Catalysed by acetaldehyde dehydrogenase (acetylating): QJQ58_07160, QJQ58_27380; acetaldehyde dehydrogenase / alcohol dehydrogenase: adhE (QJQ58_03195); acetaldehyde dehydrogenase: QJQ58_25350.
  4-Methylcatechol <=> 2-Hydroxy-5-methyl-cis,cis-muconic semialdehyde. 4-Methylcatechol + Oxygen <=> 2-Hydroxy-5-methyl-cis,cis-muconic semialdehyde (R05295, EC 1.13.11.2). Catalysed by catechol 2,3-dioxygenase: QJQ58_23350.
  3-Oxo-OPC8-CoA <=> OPC6-CoA. OPC6-CoA + Acetyl-CoA <=> CoA + 3-Oxo-OPC8-CoA (R07891, EC 2.3.1.16). Catalysed by acetyl-CoA acyltransferase: QJQ58_17390.
  3-Oxo-OPC6-CoA <=> OPC4-CoA. OPC4-CoA + Acetyl-CoA <=> CoA + 3-Oxo-OPC6-CoA (R07895, EC 2.3.1.16). Catalysed by acetyl-CoA acyltransferase: QJQ58_17390.
  3-Oxo-OPC4-CoA <=> (+)-7-Isojasmonic acid CoA. (+)-7-Isojasmonic acid CoA + Acetyl-CoA <=> CoA + 3-Oxo-OPC4-CoA (R07899, EC 2.3.1.16). Catalysed by acetyl-CoA acyltransferase: QJQ58_17390.
  2-Oxoglutarate <=> L-Glutamate. L-Glutamate + NADP+ + H2O <=> 2-Oxoglutarate + Ammonia + NADPH + H+ (R00248, EC 1.4.1.13). Catalysed by glutamate synthase (NADPH) large chain: gltB (QJQ58_27090); glutamate synthase (NADPH) small chain: QJQ58_05050.
  D-Erythrose 4-phosphate + Glycerone phosphate <=> Sedoheptulose 1,7-bisphosphate. Sedoheptulose 1,7-bisphosphate <=> Glycerone phosphate + D-Erythrose 4-phosphate (R01829, EC 4.1.2.13). Catalysed by fructose-bisphosphate aldolase, class I: QJQ58_13705; fructose-bisphosphate aldolase, class II: fba.
  trans-Anhydromevalonate 5-phosphate <=> Isopentenyl phosphate. trans-Anhydromevalonate 5-phosphate <=> Isopentenyl phosphate + CO2 (R12895, EC 4.1.1.126). Catalysed by flavin prenyltransferase: QJQ58_04175.
  5-Oxopentanoate <=> Glutarate. 5-Oxopentanoate + NAD+ + H2O <=> Glutarate + NADH + H+ (R02401, EC 1.2.1.20). Catalysed by succinate-semialdehyde dehydrogenase / glutarate-semialdehyde dehydrogenase: QJQ58_17510, QJQ58_17960.
  Chorismate <=> Isochorismate (R01717, EC 5.4.4.2). Catalysed by isochorismate synthase: dhbC (QJQ58_17765).
  L-Lysine <=> D-Lysine (R00460, EC 5.1.1.10). Catalysed by amino-acid racemase: QJQ58_07580.
  2-Phosphoglycolate <=> Glycolate. 2-Phosphoglycolate + H2O <=> Glycolate + Orthophosphate (R01334, EC 3.1.3.18). Catalysed by phosphoglycolate phosphatase: QJQ58_25225.
  Glycolate + Oxygen <=> Glyoxylate + Hydrogen peroxide (R00475, EC 1.1.3.15). Catalysed by glycolate dehydrogenase FAD-linked subunit: QJQ58_11655; glycolate dehydrogenase iron-sulfur subunit: QJQ58_11650.
  Uridine <=> alpha-D-Ribose 1-phosphate. Uridine + Orthophosphate <=> Uracil + alpha-D-Ribose 1-phosphate (R01876, EC 2.4.2.2). Catalysed by pyrimidine-nucleoside phosphorylase: QJQ58_03865, QJQ58_17890.
  Adenylyl-[sulfur-carrier protein] <=> Thiocarboxy-[sulfur-carrier protein]. [Enzyme]-S-sulfanylcysteine + Adenylyl-[sulfur-carrier protein] + Reduced acceptor <=> AMP + Thiocarboxy-[sulfur-carrier protein] + [Enzyme]-cysteine + Acceptor (R07461, EC 2.8.1.4). Catalysed by tRNA uracil 4-sulfurtransferase: thiI (QJQ58_12845).
  4-Amino-5-hydroxymethyl-2-methylpyrimidine diphosphate + 2-(2-Carboxy-4-methylthiazol-5-yl)ethyl phosphate <=> Thiamin monophosphate. 4-Amino-5-hydroxymethyl-2-methylpyrimidine diphosphate + 2-(2-Carboxy-4-methylthiazol-5-yl)ethyl phosphate <=> Thiamin monophosphate + Diphosphate + CO2 (R10712, EC 2.5.1.3). Catalysed by thiamine-phosphate pyrophosphorylase: thiE.
  Demethylmenaquinol <=> Menaquinol. Demethylmenaquinol + S-Adenosyl-L-methionine <=> Menaquinol + S-Adenosyl-L-homocysteine (R09736, EC 2.1.1.163). Catalysed by demethylmenaquinone methyltransferase / 2-methoxy-6-polyprenyl-1,4-benzoquinol methylase: QJQ58_04165.
  4-Hydroxybenzoate + all-trans-Polyprenyl diphosphate <=> 4-Hydroxy-3-polyprenylbenzoate. all-trans-Polyprenyl diphosphate + 4-Hydroxybenzoate <=> 4-Hydroxy-3-polyprenylbenzoate + Diphosphate (R05000, EC 2.5.1.39). Catalysed by 4-hydroxybenzoate polyprenyltransferase: QJQ58_04170, QJQ58_24220.
  4-Hydroxy-3-polyprenylbenzoate <=> 2-Polyprenylphenol. 2-Polyprenylphenol + CO2 <=> 4-Hydroxy-3-polyprenylbenzoate (R04985, EC 4.1.1.98). Catalysed by flavin prenyltransferase: QJQ58_04175.
  2-Methoxy-6-all-trans-polyprenyl-1,4-benzoquinol <=> 5-Methoxy-2-methyl-3-(all-trans-polyprenyl)benzene-1,4-diol. S-Adenosyl-L-methionine + 2-Methoxy-6-all-trans-polyprenyl-1,4-benzoquinol <=> S-Adenosyl-L-homocysteine + 5-Methoxy-2-methyl-3-(all-trans-polyprenyl)benzene-1,4-diol (R09737, EC 2.1.1.201). Catalysed by demethylmenaquinone methyltransferase / 2-methoxy-6-polyprenyl-1,4-benzoquinol methylase: QJQ58_04165.
  UDP-glucose <=> UDP-glucuronate. UDP-glucose + H2O + 2 NAD+ <=> UDP-glucuronate + 2 NADH + 2 H+ (R00286, EC 1.1.1.22). Catalysed by UDPglucose 6-dehydrogenase: QJQ58_02210.
  D-Xylulose <=> D-Xylulose 5-phosphate. ATP + D-Xylulose <=> ADP + D-Xylulose 5-phosphate (R01639, EC 2.7.1.17). Catalysed by xylulokinase: QJQ58_13880.
  Anthraniloyl-CoA <=> 2-Methylquinolin-4-ol. Anthraniloyl-CoA + 2 Malonyl-CoA <=> 2-Methylquinolin-4-ol + 3 CO2 + 3 CoA (R12049, EC 2.3.1.-). Catalysed by acyl carrier protein: acpP (QJQ58_11705).
  Indoleglycerol phosphate <=> Indole. Indoleglycerol phosphate <=> Indole + D-Glyceraldehyde 3-phosphate (R02340, EC 4.2.1.20). Catalysed by tryptophan synthase alpha chain: trpA; tryptophan synthase beta chain: trpB.
  Acetate <=> Acetyl-CoA. ATP + Acetate + CoA <=> AMP + Diphosphate + Acetyl-CoA (R00235, EC 6.2.1.1). Catalysed by acetyl-CoA synthetase: acsA (QJQ58_12340).
  5,10-Methylenetetrahydrofolate <=> 5-Methyltetrahydrofolate. 5-Methyltetrahydrofolate + NAD+ <=> 5,10-Methylenetetrahydrofolate + NADH + H+ (R07168, EC 1.5.1.54). Catalysed by methionine synthase / methylenetetrahydrofolate reductase (NADH): QJQ58_12225.
  2-Oxo-3-hydroxy-4-phosphobutanoate <=> O-Phospho-4-hydroxy-L-threonine. O-Phospho-4-hydroxy-L-threonine + 2-Oxoglutarate <=> 2-Oxo-3-hydroxy-4-phosphobutanoate + L-Glutamate (R05085, EC 2.6.1.52). Catalysed by phosphoserine aminotransferase: serC.
  L-4-Hydroxyphenylglycine + L-Arginine + L-Serine <=> Nocardicin G. 5 ATP + 3 L-4-Hydroxyphenylglycine + L-Arginine + L-Serine + H2O <=> 5 AMP + 5 Diphosphate + Nocardicin G + L-4-Hydroxyphenylglycyl-L-arginine (R10880). Catalysed by MbtH protein: QJQ58_17745.
  Thiamin monophosphate <=> Thiamine. Thiamin monophosphate + H2O <=> Thiamine + Orthophosphate (R02135, EC 3.1.3.1, 3.1.3.100). Catalysed by alkaline phosphatase: QJQ58_05570, QJQ58_11870; ribosome biogenesis GTPase / thiamine phosphate phosphatase: rsgA (QJQ58_12160), rsgA (QJQ58_26045), rsgA (QJQ58_26930), rsgA (QJQ58_28700).
  Thiamine <=> Thiamin diphosphate. ATP + Thiamine <=> AMP + Thiamin diphosphate (R00619, EC 2.7.6.2). Catalysed by thiamine pyrophosphokinase: QJQ58_04980.
  L-Tryptophan <=> Tryptamine. L-Tryptophan <=> Tryptamine + CO2 (R00685, EC 4.1.1.105, 4.1.1.28). Catalysed by aromatic-L-amino-acid/L-tryptophan decarboxylase: QJQ58_08945.
  UDP-N-acetyl-alpha-D-glucosamine <=> UDP-2-acetamido-4-dehydro-2,6-dideoxyglucose. UDP-N-acetyl-alpha-D-glucosamine <=> UDP-2-acetamido-4-dehydro-2,6-dideoxyglucose + H2O (R10266, EC 4.2.1.135). Catalysed by UDP-N-acetylglucosamine 4,6-dehydratase: QJQ58_20800.
  2-trans,6-trans-Farnesal <=> Farnesoic acid. 2-trans,6-trans-Farnesal + NAD+ + H2O <=> Farnesoic acid + NADH + H+ (R08146, EC 1.2.1.3). Catalysed by aldehyde dehydrogenase (NAD+): QJQ58_08105, QJQ58_15405.
  Urate <=> 5-Hydroxyisourate. Urate + NADH + H+ + Oxygen <=> 5-Hydroxyisourate + NAD+ + H2O (R09514, EC 1.14.13.113). Catalysed by FAD-dependent urate hydroxylase: QJQ58_07240.
  Amylose <=> Starch (R02110, EC 2.4.1.18). Catalysed by 1,4-alpha-glucan branching enzyme: QJQ58_29520.
  L-Threonine <=> 2-Oxobutanoate. L-Threonine <=> 2-Oxobutanoate + Ammonia (R00996, EC 4.3.1.19). Catalysed by threonine dehydratase: ilvA (QJQ58_24320).
  (Gal)1 (GlcNAc)2 (S)1 <=> (Gal)1 (GlcNAc)1 (S)1. G13074 + H2O <=> G01391 + N-Acetyl-D-glucosamine (R07809, EC 3.2.1.52). Catalysed by hexosaminidase: QJQ58_00020, QJQ58_24180.
  (Gal)1 (GlcNAc)2 (S)2 <=> (Gal)1 (GlcNAc)1 (S)1. G13073 + H2O <=> G01391 + N-Acetyl-D-glucosamine 6-sulfate (R07810, EC 3.2.1.52). Catalysed by hexosaminidase: QJQ58_00020, QJQ58_24180.
  S-Adenosyl-L-homocysteine <=> S-Ribosyl-L-homocysteine. S-Adenosyl-L-homocysteine + H2O <=> S-Ribosyl-L-homocysteine + Adenine (R00194, EC 3.2.2.9). Catalysed by adenosylhomocysteine nucleosidase: QJQ58_00515, QJQ58_12355.
  7,8-Dihydroneopterin 3'-triphosphate <=> 6-Pyruvoyltetrahydropterin. 7,8-Dihydroneopterin 3'-triphosphate <=> 6-Pyruvoyltetrahydropterin + Triphosphate (R04286, EC 4.2.3.12). Catalysed by 6-pyruvoyltetrahydropterin/6-carboxytetrahydropterin synthase: queD.
  L-Tyrosine <=> Tyramine. L-Tyrosine <=> Tyramine + CO2 (R00736, EC 4.1.1.28). Catalysed by aromatic-L-amino-acid/L-tryptophan decarboxylase: QJQ58_08945.
  (2S)-3-Sulfolactaldehyde <=> (S)-3-Sulfolactate. (2S)-3-Sulfolactaldehyde + NADP+ + H2O <=> (S)-3-Sulfolactate + NADPH + H+ (R11678, EC 1.2.1.97). Catalysed by 3-sulfolactaldehyde dehydrogenase: QJQ58_20930.
  Ammonia <=> L-Glutamine. ATP + L-Glutamate + Ammonia <=> ADP + Orthophosphate + L-Glutamine (R00253, EC 6.3.1.2). Catalysed by glutamine synthetase: glnA (QJQ58_04785), glnA (QJQ58_30160).
  L-Arginine <=> L-Ornithine + Urea. L-Arginine + H2O <=> L-Ornithine + Urea (R00551, EC 3.5.3.1). Catalysed by arginase: rocF (QJQ58_27790).
  D-Mannonate <=> 2-Dehydro-3-deoxy-D-gluconate. D-Mannonate <=> 2-Dehydro-3-deoxy-D-gluconate + H2O (R05606, EC 4.2.1.8). Catalysed by mannonate dehydratase: QJQ58_03810.
  3-(4-Hydroxyphenyl)pyruvate <=> Homogentisate. 3-(4-Hydroxyphenyl)pyruvate + Oxygen <=> Homogentisate + CO2 (R02521, EC 1.13.11.27). Catalysed by 4-hydroxyphenylpyruvate dioxygenase: hppD (QJQ58_08215).
  Homogentisate <=> 4-Maleylacetoacetate. Homogentisate + Oxygen <=> 4-Maleylacetoacetate (R02519, EC 1.13.11.5). Catalysed by homogentisate 1,2-dioxygenase: QJQ58_08200.
  3-Oxopropanoate <=> Acetyl-CoA. 3-Oxopropanoate + CoA + NAD+ <=> Acetyl-CoA + CO2 + NADH + H+ (R00705, EC 1.2.1.18, 1.2.1.27). Catalysed by malonate-semialdehyde dehydrogenase (acetylating) / methylmalonate-semialdehyde dehydrogenase: QJQ58_18635, iolA (QJQ58_27440).
  3-Oxopropanoate <=> Acetyl-CoA. 3-Oxopropanoate + CoA + NADP+ <=> Acetyl-CoA + CO2 + NADPH + H+ (R00706, EC 1.2.1.18). Catalysed by malonate-semialdehyde dehydrogenase (acetylating) / methylmalonate-semialdehyde dehydrogenase: QJQ58_18635, iolA.
  O-Phospho-L-homoserine <=> L-Threonine. O-Phospho-L-homoserine + H2O <=> L-Threonine + Orthophosphate (R01466, EC 4.2.3.1). Catalysed by threonine synthase: thrC (QJQ58_14660).
  Ascorbate <=> L-Ascorbate 6-phosphate. Protein N(pi)-phospho-L-histidine + Ascorbate <=> Protein histidine + L-Ascorbate 6-phosphate (R07671, EC 2.7.1.194). Catalysed by ascorbate PTS system EIIA or EIIAB component: QJQ58_26620; ascorbate PTS system EIIB component: QJQ58_26615; ascorbate PTS system EIIC component: QJQ58_26610.
  D-Altronate <=> 2-Dehydro-3-deoxy-D-gluconate. D-Altronate <=> 2-Dehydro-3-deoxy-D-gluconate + H2O (R01540, EC 4.2.1.7). Catalysed by altronate dehydratase small subunit: QJQ58_03050; altronate dehydratase large subunit: QJQ58_03055.
  Molybdopterin <=> Adenylated molybdopterin. ATP + Molybdopterin <=> Diphosphate + Adenylated molybdopterin (R09726, EC 2.7.7.75). Catalysed by molybdopterin adenylyltransferase: QJQ58_27230.
  L-Serine <=> Pyruvate. L-Serine <=> Pyruvate + Ammonia (R00220, EC 4.3.1.17, 4.3.1.19). Catalysed by L-serine dehydratase: sdaAA (QJQ58_01430), sdaAB (QJQ58_01435), sdaAB (QJQ58_24530), sdaAA (QJQ58_24535); threonine dehydratase: ilvA.
  3-Aminopropanal <=> beta-Alanine. 3-Aminopropanal + NAD+ + H2O <=> beta-Alanine + NADH + H+ (R00904, EC 1.2.1.3). Catalysed by aldehyde dehydrogenase (NAD+): QJQ58_08105, QJQ58_15405.
  8-Amino-7-(carboxyamino)nonanoate <=> Dethiobiotin. 8-Amino-7-(carboxyamino)nonanoate + ATP <=> Dethiobiotin + ADP + Orthophosphate (R12934, EC 6.3.3.3). Catalysed by dethiobiotin synthetase: bioD.
  UDP-N-acetyl-alpha-D-glucosamine <=> UDP-N-acetyl-2-amino-2-deoxy-D-glucuronate. UDP-N-acetyl-alpha-D-glucosamine + 2 NAD+ + H2O <=> UDP-N-acetyl-2-amino-2-deoxy-D-glucuronate + 2 NADH + 2 H+ (R00421, EC 1.1.1.136). Catalysed by UDP-N-acetyl-D-glucosamine dehydrogenase: QJQ58_19675.
  Decaprenol phosphate + UDP-N-acetyl-D-glucosamine <=> GlcNAc-pyrophosphoryldecaprenol. UDP-N-acetyl-D-glucosamine + Decaprenol phosphate <=> UMP + GlcNAc-pyrophosphoryldecaprenol (R12075, EC 2.7.8.35). Catalysed by UDP-GlcNAc:undecaprenyl-phosphate/decaprenyl-phosphate GlcNAc-1-phosphate transferase: QJQ58_24825.
  S-Adenosyl-L-homocysteine <=> L-Homocysteine. S-Adenosyl-L-homocysteine + H2O <=> Adenosine + L-Homocysteine (R00192, EC 3.13.2.1). Catalysed by adenosylhomocysteinase: QJQ58_12755.
  1D-myo-Inositol 3-phosphate <=> myo-Inositol. 1D-myo-Inositol 3-phosphate + H2O <=> myo-Inositol + Orthophosphate (R01187, EC 3.1.3.25). Catalysed by myo-inositol-1(or 4)-monophosphatase: QJQ58_10535, QJQ58_19595.
  N4-Acetylaminobutanal <=> 4-Acetamidobutanoate. N4-Acetylaminobutanal + NAD+ + H2O <=> 4-Acetamidobutanoate + NADH + H+ (R05050, EC 1.2.1.3). Catalysed by aldehyde dehydrogenase (NAD+): QJQ58_08105, QJQ58_15405.
  D-Ribulose 5-phosphate <=> D-Arabinose 5-phosphate. D-Arabinose 5-phosphate <=> D-Ribulose 5-phosphate (R01530, EC 5.3.1.13). Catalysed by arabinose-5-phosphate isomerase: QJQ58_06120.
  5-Hydroxy-L-tryptophan <=> Serotonin. 5-Hydroxy-L-tryptophan <=> Serotonin + CO2 (R02701, EC 4.1.1.28). Catalysed by aromatic-L-amino-acid/L-tryptophan decarboxylase: QJQ58_08945.
  3,4-Dihydroxy-L-phenylalanine <=> Dopamine. 3,4-Dihydroxy-L-phenylalanine <=> Dopamine + CO2 (R02080, EC 4.1.1.28). Catalysed by aromatic-L-amino-acid/L-tryptophan decarboxylase: QJQ58_08945.
  cis,cis-Muconate <=> (S)-5-Oxo-2,5-dihydrofuran-2-acetate (R06989, EC 5.5.1.1). Catalysed by muconate cycloisomerase: QJQ58_17355.
  1-Acyl-sn-glycerol 3-phosphate <=> Phosphatidate. Phosphatidate + CoA <=> 1-Acyl-sn-glycerol 3-phosphate + Acyl-CoA (R02241, EC 2.3.1.51). Catalysed by 1-acyl-sn-glycerol-3-phosphate acyltransferase: QJQ58_04080.
  2,5-Dioxopentanoate <=> 2-Oxoglutarate. 2,5-Dioxopentanoate + NADP+ + H2O <=> 2-Oxoglutarate + NADPH + H+ (R00264, EC 1.2.1.3). Catalysed by aldehyde dehydrogenase (NAD+): QJQ58_08105, QJQ58_15405.
  1,6-Anhydro-N-acetyl-beta-muramate <=> N-Acetylmuramic acid 6-phosphate. ATP + 1,6-Anhydro-N-acetyl-beta-muramate + H2O <=> ADP + N-Acetylmuramic acid 6-phosphate (R12755, EC 2.7.1.170). Catalysed by anhydro-N-acetylmuramic acid kinase: QJQ58_16715.
  Succinate semialdehyde <=> Succinate. Succinate semialdehyde + NAD+ + H2O <=> Succinate + NADH + H+ (R00713, EC 1.2.1.16). Catalysed by succinate-semialdehyde dehydrogenase / glutarate-semialdehyde dehydrogenase: QJQ58_17510, QJQ58_17960.
  Succinate semialdehyde <=> Succinate. Succinate semialdehyde + NADP+ + H2O <=> Succinate + NADPH + H+ (R00714, EC 1.2.1.16, 1.2.1.79). Catalysed by succinate-semialdehyde dehydrogenase / glutarate-semialdehyde dehydrogenase: QJQ58_17510, QJQ58_17960.
  L-Ornithine <=> D-Ornithine (R00672, EC 5.1.1.10). Catalysed by amino-acid racemase: QJQ58_07580.
  Dihydrolipoylprotein <=> Enzyme N6-(dihydrolipoyl)lysine. Dihydrolipoylprotein + Lipoyl-carrier protein E2 <=> Glycine cleavage system H + Enzyme N6-(dihydrolipoyl)lysine (R12432, EC 2.3.1.204). Catalysed by lipoyl-[GcvH]:protein N-lipoyltransferase: QJQ58_03370.
  L-Arogenate <=> L-Phenylalanine. L-Arogenate <=> L-Phenylalanine + H2O + CO2 (R00691, EC 4.2.1.51). Catalysed by prephenate dehydratase: pheA.
  L-Glutamate 5-semialdehyde <=> L-Glutamate. L-Glutamate 5-semialdehyde + NADP+ + H2O <=> L-Glutamate + NADPH + H+ (R13148, EC 1.2.1.88). Catalysed by 1-pyrroline-5-carboxylate dehydrogenase: pruA (QJQ58_02550).
  D-Glucose 1-phosphate <=> D-Glucose 6-phosphate (R08639, EC 5.4.2.2). Catalysed by phosphoglucomutase: QJQ58_20505.
  UDP-N-acetyl-alpha-D-glucosamine <=> UDP-N-acetyl-D-mannosamine (R00420, EC 5.1.3.14). Catalysed by UDP-N-acetylglucosamine 2-epimerase (non-hydrolysing): wecB (QJQ58_24635).
  Hexadecanoic acid <=> Palmitoyl-CoA. ATP + Hexadecanoic acid + CoA <=> AMP + Palmitoyl-CoA + Diphosphate (R01280, EC 6.2.1.3). Catalysed by long-chain-fatty-acid---CoA ligase: QJQ58_11005, QJQ58_17380.
  Ubiquinone + NADH + H+ => Ubiquinol + NAD+. Ubiquinone + NADH + H+ + 4 H+ <=> Ubiquinol + NAD+ + 4 H+ (R11945, EC 7.1.1.2). Catalysed by NADH-quinone oxidoreductase subunit A: QJQ58_24690; NADH-quinone oxidoreductase subunit B: QJQ58_24695; NADH-quinone oxidoreductase subunit D: QJQ58_24705; NADH-quinone oxidoreductase subunit H: nuoH (QJQ58_24710); NADH-quinone oxidoreductase subunit I: nuoI (QJQ58_24715); NADH-quinone oxidoreductase subunit J: QJQ58_24720; NADH-quinone oxidoreductase subunit K: nuoK (QJQ58_24725); NADH-quinone oxidoreductase subunit L: nuoL (QJQ58_24730); NADH-quinone oxidoreductase subunit M: QJQ58_24735; NADH-quinone oxidoreductase subunit N: QJQ58_24740.
  D-Ribose 5-phosphate <=> 5-Phospho-alpha-D-ribose 1-diphosphate. ATP + D-Ribose 5-phosphate <=> AMP + 5-Phospho-alpha-D-ribose 1-diphosphate (R01049, EC 2.7.6.1). Catalysed by ribose-phosphate pyrophosphokinase: QJQ58_22540.
  ADP + Orthophosphate <=> ATP + H2O. ATP + H2O <=> ADP + Orthophosphate (R00086, EC 3.6.1.15). Catalysed by nucleoside-triphosphatase: QJQ58_09420.
  D-Ribose 5-phosphate + D-Glyceraldehyde 3-phosphate + L-Glutamine <=> Pyridoxal phosphate. D-Ribose 5-phosphate + D-Glyceraldehyde 3-phosphate + L-Glutamine <=> Pyridoxal phosphate + L-Glutamate + 3 H2O + Orthophosphate (R10089, EC 4.3.3.6). Catalysed by pyridoxal 5'-phosphate synthase pdxS subunit: pdxS (QJQ58_22305); pyridoxal 5'-phosphate synthase pdxT subunit: pdxT (QJQ58_22300).
  2-Oxoadipate <=> Glutaryl-CoA. 2-Oxoadipate + CoA + NAD+ <=> Glutaryl-CoA + CO2 + NADH + H+ (R01933, EC 1.2.1.-). Catalysed by dihydrolipoyl dehydrogenase: lpdA; 2-oxoglutarate dehydrogenase E2 component (dihydrolipoamide succinyltransferase): odhB.
  Malonyl-[acyl-carrier protein] + Hexadecanoyl-[acp] <=> 3-Oxostearoyl-[acp]. Hexadecanoyl-[acp] + Malonyl-[acyl-carrier protein] <=> 3-Oxostearoyl-[acp] + Acyl-carrier protein + CO2 (R07762, EC 2.3.1.179). Catalysed by 3-oxoacyl-[acyl-carrier-protein] synthase II: fabF.
  3-Oxostearoyl-[acp] <=> (3R)-3-Hydroxyoctadecanoyl-[acyl-carrier protein]. 3-Oxostearoyl-[acp] + NADPH + H+ <=> (3R)-3-Hydroxyoctadecanoyl-[acyl-carrier protein] + NADP+ (R07763, EC 1.1.1.100). Catalysed by 3-oxoacyl-[acyl-carrier protein] reductase: QJQ58_03060, fabG, QJQ58_11125, QJQ58_15885, QJQ58_26750.
  (3R)-3-Hydroxyoctadecanoyl-[acyl-carrier protein] <=> (2E)-Octadecenoyl-[acp]. (3R)-3-Hydroxyoctadecanoyl-[acyl-carrier protein] <=> (2E)-Octadecenoyl-[acp] + H2O (R07764, EC 2.3.1.-, 4.2.1.-). Catalysed by 3-hydroxyacyl-[acyl-carrier-protein] dehydratase: QJQ58_10465, QJQ58_17935, fabZ.
  (2E)-Octadecenoyl-[acp] <=> Octadecanoyl-[acyl-carrier protein]. (2E)-Octadecenoyl-[acp] + NADH + H+ <=> Octadecanoyl-[acyl-carrier protein] + NAD+ (R07765, EC 1.3.1.9). Catalysed by enoyl-[acyl-carrier protein] reductase I: fabI.
  Octanoic acid <=> [Lipoyl-carrier protein E2]-N6-octanoyl-L-lysine. ATP + Octanoic acid + Lipoyl-carrier protein E2 <=> [Lipoyl-carrier protein E2]-N6-octanoyl-L-lysine + AMP + Diphosphate (R12429, EC 6.3.1.20). Catalysed by lipoate---protein ligase: QJQ58_28125.
  Retinol <=> Retinal. Retinol + NAD+ <=> Retinal + NADH + H+ (R02124, EC 1.1.1.1). Catalysed by S-(hydroxymethyl)glutathione dehydrogenase / alcohol dehydrogenase: QJQ58_10270.
  CoA <=> Acyl-carrier protein. CoA + Apo-[acyl-carrier protein] <=> Adenosine 3',5'-bisphosphate + Acyl-carrier protein (R01625, EC 2.7.8.7). Catalysed by holo-[acyl-carrier protein] synthase: acpS (QJQ58_19960).
  Acetoacetyl-CoA <=> Acetoacetate. Succinyl-CoA + Acetoacetate <=> Succinate + Acetoacetyl-CoA (R00410, EC 2.8.3.5). Catalysed by 3-oxoacid CoA-transferase subunit A: QJQ58_08195; 3-oxoacid CoA-transferase subunit B: QJQ58_08190.
  Acetoacetyl-CoA <=> (S)-3-Hydroxybutanoyl-CoA. (S)-3-Hydroxybutanoyl-CoA + NADP+ <=> Acetoacetyl-CoA + NADPH + H+ (R01976, EC 1.1.1.157). Catalysed by 3-hydroxybutyryl-CoA dehydrogenase: QJQ58_04430, QJQ58_11940, QJQ58_12095, QJQ58_17470, QJQ58_17475.
  Propanoyl-CoA <=> Propanoyl phosphate. Propanoyl-CoA + Orthophosphate <=> Propanoyl phosphate + CoA (R00921, EC 2.3.1.8). Catalysed by putative phosphotransacetylase: QJQ58_07165, QJQ58_11035.
